One subsystem of draft (petemeng/metagenomics-best-practices), a genome-scale metabolic model of an organism or community that the file does not name: 3 reactions and 3 genes.
The model file names no subsystems; reactions are grouped by the subsystem or pathway that their identifiers have in BiGG, VMH, KEGG or MetaCyc, so a group may be only a fragment of its pathway.

1. Fumarate reductase / succinate dehydrogenase (irreversible) (periplasmic, membrane potential dissipating)
   2 H+ [periplasm] + Menaquinone 8 [cytosol] + Succinate [cytosol] => Fumarate [cytosol] + 2 H+ [cytosol] + Menaquinol 8 [cytosol]
   Genes: SGB_008__k141_32079_3

2. Pyruvate,phosphate dikinase., EC 2.7.9.1
   ATP + Phosphate + Pyruvate => AMP + H+ + Phosphoenolpyruvate + Diphosphate  (cytosol)
   Genes: SGB_008__k141_14833_3

3. Vinylacetyl-CoA Delta-isomerase, EC 5.3.3.3
   Vinylacetyl-CoA <=> Crotonoyl-CoA  (cytosol)
   Genes: SGB_008__k141_22010_4

Genes: SGB_008__k141_32079_3, SGB_008__k141_14833_3, SGB_008__k141_22010_4

Subsystem: Central Metabolism